Phosphate and sulfur in Delftia acidovorans SPH 1
Subsystem of EMBL GEMs Delftia acidovorans SPH 1, a genome-scale metabolic model of Delftia acidovorans SPH 1. It holds 7 reactions and 1 gene.
The model file names no subsystems; reactions are grouped by the subsystem or pathway that their identifiers have in BiGG, VMH, KEGG or MetaCyc, so a group may be only a fragment of its pathway.

- O2 + Ethanesulfonate + Flavin mononucleotide reduced => Acetaldehyde + FMN + H+ + H2O + Sulfite in the cytosol. FMN dependent monooxygenase  ethanesulfonate, encoded by WP_012206437.1.
- Methanesulfonate + O2 + Flavin mononucleotide reduced => Formaldehyde + FMN + H+ + H2O + Sulfite in the cytosol. FmnRD dependent monooxygenase  methanesulfonate, encoded by WP_012206437.1.
- O2 + Butanesulfonate + Flavin mononucleotide reduced => Butanal + FMN + H+ + H2O + Sulfite in the cytosol. FMN dependent monooxygenase  butanesulfonate, encoded by WP_012206437.1.
- O2 + Flavin mononucleotide reduced + Hexanesulfonate => FMN + H+ + H2O + Sulfite + Hexanal in the cytosol. FMN dependent monooxygenase  hexanesulfonate, encoded by WP_012206437.1.
- O2 + Taurine + Flavin mononucleotide reduced => FMN + H+ + H2O + Sulfite + Aminoacetaldehyde in the cytosol. FMN dependent monooxygenase  taurine, encoded by WP_012206437.1.
- O2 + Flavin mononucleotide reduced + Sulfoacetate => FMN + Glyoxylate + H+ + H2O + Sulfite in the cytosol. FMN dependent monooxygenase  sulfoacetate, encoded by WP_012206437.1.
- O2 + Flavin mononucleotide reduced + Isethionate => FMN + Glycolaldehyde + H+ + H2O + Sulfite in the cytosol. FMN dependent monooxygenase  isethionate, encoded by WP_012206437.1.